Nucleotide Salvage Pathway in Escherichia coli (genome 562.11317)
Subsystem of BiGGr 562_11317, a genome-scale metabolic model of Escherichia coli (genome 562.11317). It holds 150 reactions and 101 genes.
The model file names no subsystems; reactions are grouped by the subsystem or pathway that their identifiers have in BiGG, VMH, KEGG or MetaCyc, so a group may be only a fragment of its pathway.

1. ADPribose diphosphatase (ADPRDP_1)
   ADP-D-ribose(2-) + H2O → adenosine 5'-monophosphate(2-) + 2 hydron + D-ribofuranose 5-phosphate(2-)  (cytosol)
   Genes: MMJEMHGJ_00683 or MMJEMHGJ_01042

2. adentylate kinase (ITP) (ADK4)
   adenosine 5'-monophosphate(2-) + ITP(4-) ⇌ ADP(3-) + IDP(3-)  (cytosol)
   Genes: MMJEMHGJ_03627

3. nucleoside-diphosphate kinase (ATP:dGDP) (NDPK5), EC 2.7.4.6
   ATP(4-) + dGDP(3-) ⇌ ADP(3-) + dGTP(4-)  (cytosol)
   Genes: MMJEMHGJ_03627 or MMJEMHGJ_01527

4. nucleoside-diphosphate kinase (ATP:dUDP) (NDPK6), EC 2.7.4.6
   ATP(4-) + dUDP(3-) ⇌ ADP(3-) + dUTP(4-)  (cytosol)
   Genes: MMJEMHGJ_03627 or MMJEMHGJ_01527

5. nucleoside-diphosphate kinase (ATP:dADP) (NDPK8), EC 2.7.4.6
   ATP(4-) + dADP(3-) ⇌ ADP(3-) + dATP(4-)  (cytosol)
   Genes: MMJEMHGJ_03627 or MMJEMHGJ_01527

6. Ribonucleoside-diphosphate reductase (ADP) (__Ecoli_panGEMs__RNDR1)
   Reduced thioredoxin + ADP(3-) → Oxidized thioredoxin + dADP(3-) + H2O  (cytosol)
   Genes: (MMJEMHGJ_01462 and (MMJEMHGJ_01796 and MMJEMHGJ_01795)) or (MMJEMHGJ_00290 and (MMJEMHGJ_01796 and MMJEMHGJ_01795))

7. deoxyadenylate kinase (DADK), EC 2.7.4.11, 2.7.4.13, 2.7.4.3
   ATP(4-) + 2'-deoxyadenosine 5'-monophosphate(2-) ⇌ ADP(3-) + dADP(3-)  (cytosol)
   Genes: MMJEMHGJ_03627

8. UMP kinase (UMPK), EC 2.7.4.14, 2.7.4.22, 2.7.4.4
   ATP(4-) + uridine 5'-monophosphate(2-) ⇌ ADP(3-) + UDP(3-)  (cytosol)
   Genes: MMJEMHGJ_03145 or MMJEMHGJ_03896

9. nucleoside-diphosphate kinase (ATP:dCDP) (NDPK7), EC 2.7.4.6
   ATP(4-) + dCDP(3-) ⇌ ADP(3-) + dCTP(4-)  (cytosol)
   Genes: MMJEMHGJ_03627 or MMJEMHGJ_01527

10. adenylate kinase (ADK1), EC 2.7.4.3
   adenosine 5'-monophosphate(2-) + ATP(4-) ⇌ 2 ADP(3-)  (cytosol)
   Genes: MMJEMHGJ_03627

11. nucleoside-diphosphate kinase (ATP:UDP) (NDPK2), EC 2.7.4.6
   ATP(4-) + UDP(3-) ⇌ ADP(3-) + UTP(4-)  (cytosol)
   Genes: MMJEMHGJ_03627 or MMJEMHGJ_01527

12. nucleoside-diphosphate kinase (ATP:CDP) (NDPK3), EC 2.7.4.6
   ATP(4-) + CDP(3-) ⇌ ADP(3-) + CTP(4-)  (cytosol)
   Genes: MMJEMHGJ_01527 or MMJEMHGJ_03627

13. nucleoside-diphosphate kinase (ATP:dTDP) (NDPK4), EC 2.7.4.6
   ATP(4-) + dTDP(3-) ⇌ ADP(3-) + dTTP(4-)  (cytosol)
   Genes: MMJEMHGJ_03627 or MMJEMHGJ_01527

14. deoxyguanylate kinase (dGMP:ATP) (DGK1), EC 2.7.4.12, 2.7.4.13, 2.7.4.8
   ATP(4-) + 2'-deoxyguanosine 5'-monophosphate(2-) ⇌ ADP(3-) + dGDP(3-)  (cytosol)
   Genes: MMJEMHGJ_00428

15. dTMP kinase (DTMPK), EC 2.7.4.12, 2.7.4.13, 2.7.4.9
   ATP(4-) + dTMP(2-) ⇌ ADP(3-) + dTDP(3-)  (cytosol)
   Genes: MMJEMHGJ_02956

16. nucleoside-diphosphate kinase (ATP:GDP) (NDPK1), EC 2.7.4.6
   ATP(4-) + GDP(3-) ⇌ ADP(3-) + GTP(4-)  (cytosol)
   Genes: MMJEMHGJ_03627 or MMJEMHGJ_01527

17. adentylate kinase (GTP) (ADK3), EC 2.7.4.10, 2.7.4.4
   adenosine 5'-monophosphate(2-) + GTP(4-) ⇌ ADP(3-) + GDP(3-)  (cytosol)
   Genes: MMJEMHGJ_03627

18. cytidylate kinase (CMP) (CYTK1), EC 2.7.4.14, 2.7.4.25
   ATP(4-) + cytidine 5'-monophosphate(2-) ⇌ ADP(3-) + CDP(3-)  (cytosol)
   Genes: MMJEMHGJ_03145

19. cytidylate kinase (dCMP) (CYTK2), EC 2.7.4.13, 2.7.4.14, 2.7.4.25
   ATP(4-) + 2'-deoxycytosine 5'-monophosphate(2-) ⇌ ADP(3-) + dCDP(3-)  (cytosol)
   Genes: MMJEMHGJ_03145

20. guanylate kinase (GMP:ATP) (GK1), EC 2.7.4.8
   ATP(4-) + guanosine 5'-monophosphate(2-) ⇌ ADP(3-) + GDP(3-)  (cytosol)
   Genes: MMJEMHGJ_00428

21. Ribonucleoside-diphosphate reductase (ADP) (glutaredoxin) (__Ecoli_panGEMs__RNDR1b)
   Glutaredoxin (reduced) + ADP(3-) → Glutaredoxin (oxidized) + dADP(3-) + H2O  (cytosol)
   Genes: ((MMJEMHGJ_01401 and MMJEMHGJ_01400) and MMJEMHGJ_02989) or ((MMJEMHGJ_01401 and MMJEMHGJ_01400) and MMJEMHGJ_00465) or (MMJEMHGJ_03206 and (MMJEMHGJ_01401 and MMJEMHGJ_01400)) or ((MMJEMHGJ_01401 and MMJEMHGJ_01400) and MMJEMHGJ_02418)

22. nucleoside-diphosphatase (GDP) (NDP3), EC 3.6.1.42, 3.6.1.5, 3.6.1.6
   GDP(3-) + H2O → guanosine 5'-monophosphate(2-) + hydron + phosphate  (cytosol)
   Genes: MMJEMHGJ_02919 or MMJEMHGJ_00461

23. 5'-nucleotidase (GMP) (NTD9), EC 3.1.3.5
   guanosine 5'-monophosphate(2-) + H2O → guanosine + phosphate  (cytosol)
   Genes: MMJEMHGJ_01331 or MMJEMHGJ_00681 or MMJEMHGJ_03437

24. purine-nucleoside phosphorylase (Guanosine) (PUNP3), EC 2.4.2.1, 2.4.2.15
   guanosine + phosphate ⇌ guanine + alpha-D-ribose 1-phosphate(2-)  (cytosol)
   Genes: MMJEMHGJ_01633 or MMJEMHGJ_04094

25. guanine deaminase (GUAD_1), EC 3.5.4.3
   guanine + H2O + hydron → ammonium + 7H-xanthine  (cytosol)
   Genes: MMJEMHGJ_01173

26. xanthine phosphoribosyltransferase (XPPT), EC 2.4.2.22, 2.4.2.8
   5-O-phosphonato-alpha-D-ribofuranosyl diphosphate(5-) + 7H-xanthine → diphosphate(3-) + 5'-xanthylate(2-)  (cytosol)
   Genes: MMJEMHGJ_03818

27. nicotinate-nucleotide adenylyltransferase (NNATr), EC 2.7.7.1, 2.7.7.18
   ATP(4-) + hydron + nicotinate D-ribonucleotide(2-) ⇌ deamido-NAD(2-) + diphosphate(3-)  (cytosol)
   Genes: MMJEMHGJ_03469

28. 5'-nucleotidase (XMP) (NTD10), EC 3.1.3.5
   H2O + 5'-xanthylate(2-) → phosphate + xanthosine  (cytosol)
   Genes: MMJEMHGJ_01331

29. purine-nucleoside phosphorylase (Xanthosine) (PUNP7), EC 2.4.2.-, 2.4.2.1
   phosphate + xanthosine ⇌ alpha-D-ribose 1-phosphate(2-) + 7H-xanthine  (cytosol)
   Genes: MMJEMHGJ_01633

30. pyrimidine-nucleoside phosphorylase (uracil) (PYNP2r), EC 2.4.2.2, 2.4.2.3
   phosphate + uridine ⇌ alpha-D-ribose 1-phosphate(2-) + uracil  (cytosol)
   Genes: MMJEMHGJ_00240

31. purine-nucleoside phosphorylase (Adenosine) (PUNP1), EC 2.4.2.1
   adenosine + phosphate ⇌ adenine + alpha-D-ribose 1-phosphate(2-)  (cytosol)
   Genes: MMJEMHGJ_04094

32. purine-nucleoside phosphorylase (Deoxyadenosine) (PUNP2_1)
   2'-deoxyadenosine + phosphate ⇌ 2-deoxy-alpha-D-ribose 1-phosphate(2-) + adenine  (cytosol)
   Genes: MMJEMHGJ_04094

33. deoxyuridine phosphorylase (DURIPP_1)
   2'-deoxyuridine + phosphate ⇌ 2-deoxy-alpha-D-ribose 1-phosphate(2-) + uracil  (cytosol)
   Genes: MMJEMHGJ_04096 or MMJEMHGJ_04094

34. thymidine phosphorylase (TMDPP), EC 2.4.2.2, 2.4.2.4
   phosphate + thymidine ⇌ 2-deoxy-alpha-D-ribose 1-phosphate(2-) + thymine  (cytosol)
   Genes: MMJEMHGJ_04096

35. purine-nucleoside phosphorylase (Deoxyinosine) (PUNP6), EC 2.4.2.1, 2.4.2.4
   2'-deoxyinosine + phosphate ⇌ 2-deoxy-alpha-D-ribose 1-phosphate(2-) + hypoxanthine  (cytosol)
   Genes: MMJEMHGJ_04094 or MMJEMHGJ_01633

36. purine-nucleoside phosphorylase (Deoxyguanosine) (PUNP4), EC 2.4.2.1, 2.4.2.4
   2'-deoxyguanosine + phosphate ⇌ 2-deoxy-alpha-D-ribose 1-phosphate(2-) + guanine  (cytosol)
   Genes: MMJEMHGJ_01633 or MMJEMHGJ_04094

37. guanine phosphoribosyltransferase (GUAPRT), EC 2.4.2.22, 2.4.2.7, 2.4.2.8
   guanine + 5-O-phosphonato-alpha-D-ribofuranosyl diphosphate(5-) → guanosine 5'-monophosphate(2-) + diphosphate(3-)  (cytosol)
   Genes: MMJEMHGJ_03942 or MMJEMHGJ_03818

38. hypoxanthine phosphoribosyltransferase (Hypoxanthine) (HXPRT), EC 2.4.2.8
   hypoxanthine + 5-O-phosphonato-alpha-D-ribofuranosyl diphosphate(5-) → IMP(2-) + diphosphate(3-)  (cytosol)
   Genes: MMJEMHGJ_03818 or MMJEMHGJ_03942

39. 5'-nucleotidase (IMP) (NTD11), EC 3.1.3.5, 3.1.3.99
   H2O + IMP(2-) → inosine + phosphate  (cytosol)
   Genes: MMJEMHGJ_01331 or MMJEMHGJ_00681

40. purine-nucleoside phosphorylase (Inosine) (PUNP5), EC 2.4.2.1, 2.4.2.15
   inosine + phosphate ⇌ hypoxanthine + alpha-D-ribose 1-phosphate(2-)  (cytosol)
   Genes: MMJEMHGJ_01633 or MMJEMHGJ_04094

41. hypoxanthine dehydrogenase (HXAND), EC 1.17.1.4
   H2O + hypoxanthine + NAD(1-) → hydron + NADH(2-) + 7H-xanthine  (cytosol)
   Genes: MMJEMHGJ_01191 and MMJEMHGJ_01190 and MMJEMHGJ_01189

42. Adenosine deaminase (ADA), EC 3.5.4.4
   adenosine + H2O + hydron → inosine + ammonium  (cytosol)
   Genes: MMJEMHGJ_02452

43. insosine kinase (INSK), EC 2.7.1.73
   ATP(4-) + inosine → ADP(3-) + hydron + IMP(2-)  (cytosol)
   Genes: MMJEMHGJ_03624

44. Deoxyadenosine deaminase (DADA), EC 3.5.4.4
   2'-deoxyadenosine + H2O + hydron → 2'-deoxyinosine + ammonium  (cytosol)
   Genes: MMJEMHGJ_02452

45. adenine deaminase (ADD), EC 3.5.4.2
   adenine + H2O + hydron → hypoxanthine + ammonium  (cytosol)
   Genes: MMJEMHGJ_00406

46. cytidine deaminase (CYTD), EC 3.5.4.5
   cytidine + H2O + hydron → ammonium + uridine  (cytosol)
   Genes: MMJEMHGJ_01887

47. uridine kinase (ATP:Uridine) (URIK1_1)
   ATP(4-) + uridine → ADP(3-) + hydron + uridine 5'-monophosphate(2-)  (cytosol)
   Genes: MMJEMHGJ_01962

48. deoxycytidine deaminase (DCYTD), EC 3.5.4.5
   2'-deoxycytidine + H2O + hydron → 2'-deoxyuridine + ammonium  (cytosol)
   Genes: MMJEMHGJ_01887

49. deoxyuridine kinase (ATP:Deoxyuridine) (DURIK1), EC 2.7.1.145, 2.7.1.21
   ATP(4-) + 2'-deoxyuridine → ADP(3-) + dUMP(2-) + hydron  (cytosol)
   Genes: MMJEMHGJ_02806

50. thymidylate synthase (TMDS), EC 2.1.1.45
   dUMP(2-) + (6R)-5,10-methylenetetrahydrofolate(2-) → dihydrofolate(2-) + dTMP(2-)  (cytosol)
   Genes: MMJEMHGJ_01242

51. 5'-nucleotidase (dTMP) (NTD5), EC 3.1.3.35, 3.1.3.5, 3.1.3.89
   dTMP(2-) + H2O → phosphate + thymidine  (cytosol)
   Genes: MMJEMHGJ_01331 or MMJEMHGJ_04105 or MMJEMHGJ_01736

52. thymidine kinase (ATP:thymidine) (TMDK1), EC 2.7.1.145, 2.7.1.21
   ATP(4-) + thymidine → ADP(3-) + dTMP(2-) + hydron  (cytosol)
   Genes: MMJEMHGJ_02806

53. dCTP deaminase (DCTPD), EC 3.5.4.13
   dCTP(4-) + H2O + hydron → dUTP(4-) + ammonium  (cytosol)
   Genes: MMJEMHGJ_01963

54. dUTP diphosphatase (DUTPDP), EC 3.6.1.-, 3.6.1.23, 3.6.1.9
   dUTP(4-) + H2O → dUMP(2-) + hydron + diphosphate(3-)  (cytosol)
   Genes: MMJEMHGJ_00436 or MMJEMHGJ_01775

55. 5'-nucleotidase (dUMP) (NTD1), EC 3.1.3.5, 3.1.3.89
   dUMP(2-) + H2O → 2'-deoxyuridine + phosphate  (cytosol)
   Genes: MMJEMHGJ_01331 or MMJEMHGJ_04105 or MMJEMHGJ_01736

56. Cytosine deaminase (CSND), EC 3.5.4.1
   cytosine + H2O + hydron → ammonium + uracil  (cytosol)
   Genes: MMJEMHGJ_03755

57. uracil phosphoribosyltransferase (UPPRT), EC 2.4.2.9
   5-O-phosphonato-alpha-D-ribofuranosyl diphosphate(5-) + uracil → diphosphate(3-) + uridine 5'-monophosphate(2-)  (cytosol)
   Genes: MMJEMHGJ_01548

58. 5'-nucleotidase (UMP) (NTD2), EC 3.1.3.5
   H2O + uridine 5'-monophosphate(2-) → phosphate + uridine  (cytosol)
   Genes: MMJEMHGJ_01331 or MMJEMHGJ_04105 or MMJEMHGJ_03437

59. uridine kinase (GTP:Uridine) (URIK2), EC 2.7.1.48
   GTP(4-) + uridine → GDP(3-) + hydron + uridine 5'-monophosphate(2-)  (cytosol)
   Genes: MMJEMHGJ_01962

60. Ribonucleoside-diphosphate reductase (GDP) (glutaredoxin) (__Ecoli_panGEMs__RNDR2b)
   Glutaredoxin (reduced) + GDP(3-) → Glutaredoxin (oxidized) + dGDP(3-) + H2O  (cytosol)
   Genes: (MMJEMHGJ_03206 and (MMJEMHGJ_01401 and MMJEMHGJ_01400)) or ((MMJEMHGJ_01401 and MMJEMHGJ_01400) and MMJEMHGJ_02989) or ((MMJEMHGJ_01401 and MMJEMHGJ_01400) and MMJEMHGJ_02418) or ((MMJEMHGJ_01401 and MMJEMHGJ_01400) and MMJEMHGJ_00465)

61. Ribonucleoside-diphosphate reductase (GDP) (__Ecoli_panGEMs__RNDR2)
   Reduced thioredoxin + GDP(3-) → Oxidized thioredoxin + dGDP(3-) + H2O  (cytosol)
   Genes: (MMJEMHGJ_00290 and (MMJEMHGJ_01796 and MMJEMHGJ_01795)) or (MMJEMHGJ_01462 and (MMJEMHGJ_01796 and MMJEMHGJ_01795))

62. Pyruvate Kinase (Anaerobic, GTP forming) (PYK3), EC 2.7.1.40
   GDP(3-) + hydron + phosphonatoenolpyruvate → GTP(4-) + pyruvate  (cytosol)
   Genes: MMJEMHGJ_02212

63. cytidine kinase (GTP) (CYTDK2_1)
   cytidine + GTP(4-) → cytidine 5'-monophosphate(2-) + GDP(3-) + hydron  (cytosol)
   Genes: MMJEMHGJ_01962

64. 5'-nucleotidase (CMP) (NTD4), EC 3.1.3.5, 3.1.3.91
   cytidine 5'-monophosphate(2-) + H2O → cytidine + phosphate  (cytosol)
   Genes: MMJEMHGJ_01331 or MMJEMHGJ_03437

65. cytidine kinase (ATP) (CYTDK1), EC 2.7.1.213, 2.7.1.48
   ATP(4-) + cytidine → ADP(3-) + cytidine 5'-monophosphate(2-) + hydron  (cytosol)
   Genes: MMJEMHGJ_01962

66. CMP nucleosidase (CMPN), EC 3.2.2.10
   cytidine 5'-monophosphate(2-) + H2O → cytosine + D-ribofuranose 5-phosphate(2-)  (cytosol)

67. dihydrouracil dehydrogenase (NAD) (DURADx), EC 1.3.1.1
   5,6-dihydrouracil + NAD(1-) ⇌ hydron + NADH(2-) + uracil  (cytosol)
   Genes: MMJEMHGJ_01883 and MMJEMHGJ_01884

68. 3-aminoacrylate hydrolase (3AMACHYD), EC 3.5.1.-
   (Z)-3-aminoacrylate + H2O + hydron → 3-oxopropanoate + ammonium  (cytosol)
   Genes: MMJEMHGJ_03041

69. malonic semialdehyde reductase (MSAR), EC 1.1.1.-, 1.1.1.298
   hydron + 3-oxopropanoate + NADPH(4-) → 3-hydroxypropionate + NADP(3-)  (cytosol)
   Genes: MMJEMHGJ_03042 or MMJEMHGJ_02533

70. Ribonucleoside-triphosphate reductase (ATP) (flavodoxin) (__Ecoli_panGEMs__RNTR1c2)
   2 Flavodoxin reduced + ATP(4-) + 2 hydron → 2 Flavodoxin semi oxidized + dATP(4-) + H2O  (cytosol)
   Genes: (MMJEMHGJ_00146 and MMJEMHGJ_03427 and MMJEMHGJ_04243 and MMJEMHGJ_04244) or (MMJEMHGJ_00146 and MMJEMHGJ_01161 and MMJEMHGJ_04243 and MMJEMHGJ_04244) or (MMJEMHGJ_03427 and MMJEMHGJ_04243) or (MMJEMHGJ_01161 and MMJEMHGJ_04243)

71. Nucleoside triphosphate pyrophosphorylase (datp) (NTPP5), EC 3.6.1.19, 3.6.1.9
   dATP(4-) + H2O → 2'-deoxyadenosine 5'-monophosphate(2-) + hydron + diphosphate(3-)  (cytosol)
   Genes: MMJEMHGJ_02201 or MMJEMHGJ_01288

72. 5'-nucleotidase (dAMP) (NTD6), EC 3.1.3.5, 3.1.3.89
   2'-deoxyadenosine 5'-monophosphate(2-) + H2O → 2'-deoxyadenosine + phosphate  (cytosol)
   Genes: MMJEMHGJ_01331 or MMJEMHGJ_01736

73. Ribonucleoside-triphosphate reductase (GTP) (flavodoxin) (__Ecoli_panGEMs__RNTR2c2)
   2 Flavodoxin reduced + GTP(4-) + 2 hydron → 2 Flavodoxin semi oxidized + dGTP(4-) + H2O  (cytosol)
   Genes: (MMJEMHGJ_00146 and MMJEMHGJ_01161 and MMJEMHGJ_04243 and MMJEMHGJ_04244) or (MMJEMHGJ_01161 and MMJEMHGJ_04243) or (MMJEMHGJ_00146 and MMJEMHGJ_03427 and MMJEMHGJ_04243 and MMJEMHGJ_04244) or (MMJEMHGJ_03427 and MMJEMHGJ_04243)

74. Nucleoside triphosphate pyrophosphorylase (dgtp) (NTPP1), EC 3.6.1.-, 3.6.1.19, 3.6.1.9
   dGTP(4-) + H2O → 2'-deoxyguanosine 5'-monophosphate(2-) + hydron + diphosphate(3-)  (cytosol)
   Genes: MMJEMHGJ_03966 or MMJEMHGJ_01288

75. 5'-nucleotidase (dGMP) (NTD8), EC 3.1.3.5, 3.1.3.89
   2'-deoxyguanosine 5'-monophosphate(2-) + H2O → 2'-deoxyguanosine + phosphate  (cytosol)
   Genes: MMJEMHGJ_01331 or MMJEMHGJ_01736 or MMJEMHGJ_00681

76. Ribonucleoside-triphosphate reductase (CTP) (flavodoxin) (__Ecoli_panGEMs__RNTR3c2)
   2 Flavodoxin reduced + CTP(4-) + 2 hydron → 2 Flavodoxin semi oxidized + dCTP(4-) + H2O  (cytosol)
   Genes: (MMJEMHGJ_00146 and MMJEMHGJ_03427 and MMJEMHGJ_04243 and MMJEMHGJ_04244) or (MMJEMHGJ_00146 and MMJEMHGJ_01161 and MMJEMHGJ_04243 and MMJEMHGJ_04244) or (MMJEMHGJ_01161 and MMJEMHGJ_04243) or (MMJEMHGJ_03427 and MMJEMHGJ_04243)

77. Nucleoside triphosphate pyrophosphorylase (dctp) (NTPP3), EC 3.6.1.12, 3.6.1.65, 3.6.1.9
   dCTP(4-) + H2O → 2'-deoxycytosine 5'-monophosphate(2-) + hydron + diphosphate(3-)  (cytosol)
   Genes: MMJEMHGJ_01775 or MMJEMHGJ_01288 or MMJEMHGJ_02310

78. 5'-nucleotidase (dCMP) (NTD3), EC 3.1.3.5, 3.1.3.89
   2'-deoxycytosine 5'-monophosphate(2-) + H2O → 2'-deoxycytidine + phosphate  (cytosol)
   Genes: MMJEMHGJ_01331 or MMJEMHGJ_01736

79. Ribonucleoside-triphosphate reductase (UTP) (flavodoxin) (__Ecoli_panGEMs__RNTR4c2)
   2 Flavodoxin reduced + 2 hydron + UTP(4-) → 2 Flavodoxin semi oxidized + dUTP(4-) + H2O  (cytosol)
   Genes: (MMJEMHGJ_00146 and MMJEMHGJ_03427 and MMJEMHGJ_04243 and MMJEMHGJ_04244) or (MMJEMHGJ_00146 and MMJEMHGJ_01161 and MMJEMHGJ_04243 and MMJEMHGJ_04244) or (MMJEMHGJ_03427 and MMJEMHGJ_04243) or (MMJEMHGJ_01161 and MMJEMHGJ_04243)

80. Pyruvate Kinase (Anaerobic, CTP forming) (PYK4), EC 2.7.1.40
   CDP(3-) + hydron + phosphonatoenolpyruvate → CTP(4-) + pyruvate  (cytosol)
   Genes: MMJEMHGJ_02212

81. Nucleoside triphosphate pyrophosphorylase (ctp) (NTPP4), EC 3.6.1.65, 3.6.1.8, 3.6.1.9
   CTP(4-) + H2O → cytidine 5'-monophosphate(2-) + hydron + diphosphate(3-)  (cytosol)
   Genes: MMJEMHGJ_02310 or MMJEMHGJ_01288

82. Ap4A synthetase (AP4AS), EC 2.7.7
   2 ATP(4-) + hydron → P(1),P(4)-bis(5'-adenosyl) tetraphosphate(4-) + diphosphate(3-)  (cytosol)
   Genes: MMJEMHGJ_04357

83. Ap4A hydrolase (AP4AH), EC 3.6.1.41
   P(1),P(4)-bis(5'-adenosyl) tetraphosphate(4-) + H2O → 2 ADP(3-) + 2 hydron  (cytosol)
   Genes: MMJEMHGJ_04014

84. Pyruvate Kinase (Anaerobic, UTP forming) (PYK2), EC 2.7.1.40
   hydron + phosphonatoenolpyruvate + UDP(3-) → pyruvate + UTP(4-)  (cytosol)
   Genes: MMJEMHGJ_02212

85. Nucleoside triphosphate pyrophosphorylase (utp) (NTPP8), EC 3.6.1.8, 3.6.1.9
   H2O + UTP(4-) → hydron + diphosphate(3-) + uridine 5'-monophosphate(2-)  (cytosol)
   Genes: MMJEMHGJ_01288 or MMJEMHGJ_00834

86. Pyruvate Kinase (Anaerobic, dTTP forming) (PYK6)
   dTDP(3-) + hydron + phosphonatoenolpyruvate → dTTP(4-) + pyruvate  (cytosol)
   Genes: MMJEMHGJ_02212

87. Nucleoside triphosphate pyrophosphorylase (dttp) (NTPP7), EC 3.6.1.19, 3.6.1.9
   dTTP(4-) + H2O → dTMP(2-) + hydron + diphosphate(3-)  (cytosol)
   Genes: MMJEMHGJ_01288 or MMJEMHGJ_01775 or MMJEMHGJ_00834

88. pyrimidine oxygenase (PYROX)
   hydron + NADH(2-) + dioxygen + uracil → NAD(1-) + ureidoperacrylic acid  (cytosol)
   Genes: MMJEMHGJ_03043 and MMJEMHGJ_03038

89. xanthine dehydrogenase (XAND), EC 1.17.1.4
   H2O + NAD(1-) + 7H-xanthine → hydron + NADH(2-) + 7H-purine-2,6,8-triol  (cytosol)
   Genes: MMJEMHGJ_01191 and MMJEMHGJ_01190 and MMJEMHGJ_01189

90. dATP amine hydrolysis (spontaneous) (DATPHs)
   dATP(4-) + H2O + hydron → dITP(4-) + ammonium  (cytosol)
   Genes: none (spontaneous)

91. Nucleoside triphosphate pyrophosphorylase (ditp) (NTPP10), EC 3.6.1.-, 3.6.1.66
   dITP(4-) + H2O → 2'-deoxyinosine 5'-phosphate(2-) + hydron + diphosphate(3-)  (cytosol)
   Genes: MMJEMHGJ_01106

92. 5'-nucleotidase (dIMP) (NTD12)
   2'-deoxyinosine 5'-phosphate(2-) + H2O → 2'-deoxyinosine + phosphate  (cytosol)
   Genes: MMJEMHGJ_01331 or MMJEMHGJ_01736 or MMJEMHGJ_00681

93. ATP amine hydrolysis (spontaneous) (ATPHs), EC 3.5.4.17, 3.5.4.18
   ATP(4-) + H2O + hydron → ITP(4-) + ammonium  (cytosol)
   Genes: none (spontaneous)

94. Nucleoside triphosphate pyrophosphorylase (itp) (NTPP9_1)
   H2O + ITP(4-) → hydron + IMP(2-) + diphosphate(3-)  (cytosol)
   Genes: MMJEMHGJ_01106

95. GTP amine hydrolysis (spontaneous) (GTPHs)
   GTP(4-) + H2O + hydron → ammonium + XTP(4-)  (cytosol)
   Genes: none (spontaneous)

96. Nucleoside triphosphate pyrophosphorylase (xtp) (NTPP11_1)
   H2O + XTP(4-) → hydron + diphosphate(3-) + 5'-xanthylate(2-)  (cytosol)
   Genes: MMJEMHGJ_01106

97. carbamate deaminase (CBMD), EC 3.5.1.110, 4.2.1.104
   carbamate + 2 hydron → CO2 + ammonium  (cytosol)
   Genes: none (spontaneous)

98. nucleoside-triphosphatase (XTP) (NTP12), EC 3.6.1
   H2O + XTP(4-) → hydron + phosphate + XDP(3-)  (cytosol)
   Genes: MMJEMHGJ_04084

99. nucleoside-triphosphatase (ITP) (NTP10), EC 3.6.1, 3.6.1.5
   H2O + ITP(4-) → hydron + IDP(3-) + phosphate  (cytosol)
   Genes: MMJEMHGJ_04323 or MMJEMHGJ_04084

100. nucleoside-triphosphatase (dITP) (NTP11)
   dITP(4-) + H2O → 2'-deoxyinosine 5'-diphosphate(3-) + hydron + phosphate  (cytosol)
   Genes: MMJEMHGJ_04084

101. peroxyaminoacrylate reductase (POAACR)
   NADH(2-) + (Z)-3-aminoperacrylic acid → (Z)-3-aminoacrylate + H2O + NAD(1-)  (cytosol)
   Genes: MMJEMHGJ_03040

102. peroxyureidoacrylate hydrolase (URACPAH), EC 3.5.1.110
   H2O + ureidoperacrylic acid → carbamate + hydron + (Z)-3-aminoperacrylic acid  (cytosol)
   Genes: MMJEMHGJ_03039

103. nucleoside-triphosphatase (CTP) (NTP5), EC 3.6.1.15, 3.6.1.5
   CTP(4-) + H2O → CDP(3-) + hydron + phosphate  (cytosol)
   Genes: MMJEMHGJ_04323

104. nucleoside-diphosphatase (CDP) (CDPPH), EC 3.6.1.5, 3.6.1.6
   CDP(3-) + H2O → cytidine 5'-monophosphate(2-) + hydron + phosphate  (cytosol)
   Genes: MMJEMHGJ_00461

105. Ribonucleoside-diphosphate reductase (CDP) (__Ecoli_panGEMs__RNDR3)
   Reduced thioredoxin + CDP(3-) → Oxidized thioredoxin + dCDP(3-) + H2O  (cytosol)
   Genes: (MMJEMHGJ_00290 and (MMJEMHGJ_01796 and MMJEMHGJ_01795)) or (MMJEMHGJ_01462 and (MMJEMHGJ_01796 and MMJEMHGJ_01795))

106. Ribonucleoside-diphosphate reductase (CDP) (glutaredoxin) (__Ecoli_panGEMs__RNDR3b)
   Glutaredoxin (reduced) + CDP(3-) → Glutaredoxin (oxidized) + dCDP(3-) + H2O  (cytosol)
   Genes: (MMJEMHGJ_03206 and (MMJEMHGJ_01401 and MMJEMHGJ_01400)) or ((MMJEMHGJ_01401 and MMJEMHGJ_01400) and MMJEMHGJ_00465) or ((MMJEMHGJ_01401 and MMJEMHGJ_01400) and MMJEMHGJ_02989) or ((MMJEMHGJ_01401 and MMJEMHGJ_01400) and MMJEMHGJ_02418)

107. Nucleoside triphosphate tripolyhydrolase (NTPTP1), EC 3.1.5.1
   dGTP(4-) + H2O → 2'-deoxyguanosine + triphosphate(4-)  (cytosol)
   Genes: MMJEMHGJ_03907

108. Nucleoside triphosphate pyrophosphorylase (gtp) (NTPP2_1)
   GTP(4-) + H2O → guanosine 5'-monophosphate(2-) + hydron + diphosphate(3-)  (cytosol)
   Genes: MMJEMHGJ_03966 or MMJEMHGJ_01288

109. Nucleoside triphosphate tripolyhydrolase (NTPTP2)
   GTP(4-) + H2O → guanosine + triphosphate(4-)  (cytosol)
   Genes: MMJEMHGJ_03907

110. guanosine kinase (GSNK), EC 2.7.1.73
   ATP(4-) + guanosine → ADP(3-) + guanosine 5'-monophosphate(2-) + hydron  (cytosol)
   Genes: MMJEMHGJ_03624

111. nucleoside-triphosphatase (GTP) (NTP3), EC 3.6.1.15, 3.6.1.5, 3.6.5.1
   GTP(4-) + H2O → GDP(3-) + hydron + phosphate  (cytosol)
   Genes: MMJEMHGJ_04323 or MMJEMHGJ_04130 or MMJEMHGJ_01349 or MMJEMHGJ_01139 or MMJEMHGJ_01856 or MMJEMHGJ_00486 or MMJEMHGJ_04311

112. guanylate cyclase (GUAC), EC 4.6.1.1, 4.6.1.2
   GTP(4-) → 3',5'-cyclic GMP(1-) + diphosphate(3-)  (cytosol)

113. 3',5'-cyclic-nucleotide phosphodiesterase (PDE4), EC 3.1.4.17, 3.1.4.35
   3',5'-cyclic GMP(1-) + H2O → guanosine 5'-monophosphate(2-) + hydron  (cytosol)
   Genes: MMJEMHGJ_02584

114. diguanylate cyclase (DGUNC)
   2 GTP(4-) → c-di-GMP(2-) + 2 diphosphate(3-)  (cytosol)
   Genes: MMJEMHGJ_02694 or MMJEMHGJ_02276 or MMJEMHGJ_02537 or MMJEMHGJ_03026 or MMJEMHGJ_02583 or ((MMJEMHGJ_01961 and MMJEMHGJ_03714) and MMJEMHGJ_02098)

115. Inosine hydrolase (INSH), EC 3.2.2.1, 3.2.2.2, 3.2.2.8
   H2O + inosine → hypoxanthine + D-ribofuranose  (cytosol)
   Genes: MMJEMHGJ_04034

116. adenine phosphoribosyltransferase (ADPT), EC 2.4.2.7, 2.4.2.8
   adenine + 5-O-phosphonato-alpha-D-ribofuranosyl diphosphate(5-) → adenosine 5'-monophosphate(2-) + diphosphate(3-)  (cytosol)
   Genes: MMJEMHGJ_03632

117. 5'-nucleotidase (AMP) (NTD7), EC 3.1.3.5
   adenosine 5'-monophosphate(2-) + H2O → adenosine + phosphate  (cytosol)
   Genes: MMJEMHGJ_01331 or MMJEMHGJ_00681 or MMJEMHGJ_03437

118. adenosine kinase (ADNK1), EC 2.7.1.20, 2.7.1.74
   adenosine + ATP(4-) → ADP(3-) + adenosine 5'-monophosphate(2-) + hydron  (cytosol)
   Genes: MMJEMHGJ_03627

119. AMP nucleosidase (AMPN), EC 3.2.2.4
   adenosine 5'-monophosphate(2-) + H2O → adenine + D-ribofuranose 5-phosphate(2-)  (cytosol)
   Genes: MMJEMHGJ_02064

120. Xanthosine hydrolase (XTSNH), EC 3.2.2.1
   H2O + xanthosine → D-ribofuranose + 7H-xanthine  (cytosol)
   Genes: MMJEMHGJ_04034

121. nucleoside-diphosphatase (UDP) (NDP7), EC 3.1.3.2, 3.6.1.5, 3.6.1.6
   H2O + UDP(3-) → hydron + phosphate + uridine 5'-monophosphate(2-)  (cytosol)
   Genes: MMJEMHGJ_00461

122. Ribonucleoside-diphosphate reductase (UDP) (__Ecoli_panGEMs__RNDR4)
   Reduced thioredoxin + UDP(3-) → Oxidized thioredoxin + dUDP(3-) + H2O  (cytosol)
   Genes: (MMJEMHGJ_00290 and (MMJEMHGJ_01796 and MMJEMHGJ_01795)) or ((MMJEMHGJ_01796 and MMJEMHGJ_01795) and MMJEMHGJ_01462)

123. Ribonucleoside-diphosphate reductase (UDP) (glutaredoxin) (__Ecoli_panGEMs__RNDR4b)
   Glutaredoxin (reduced) + UDP(3-) → Glutaredoxin (oxidized) + dUDP(3-) + H2O  (cytosol)
   Genes: (MMJEMHGJ_03206 and (MMJEMHGJ_01401 and MMJEMHGJ_01400)) or ((MMJEMHGJ_01401 and MMJEMHGJ_01400) and MMJEMHGJ_00465) or ((MMJEMHGJ_01401 and MMJEMHGJ_01400) and MMJEMHGJ_02418) or ((MMJEMHGJ_01401 and MMJEMHGJ_01400) and MMJEMHGJ_02989)

124. Ap5A hydrolase (AP5AH), EC 3.6.1.61
   P(1),P(5)-bis(5'-adenosyl) pentaphosphate(5-) + H2O → ADP(3-) + ATP(4-) + 2 hydron  (cytosol)
   Genes: MMJEMHGJ_04014

125. Nucleoside triphosphate pyrophosphorylase (atp) (NTPP6), EC 3.6.1.8, 3.6.1.9
   ATP(4-) + H2O → adenosine 5'-monophosphate(2-) + hydron + diphosphate(3-)  (cytosol)
   Genes: MMJEMHGJ_01288 or MMJEMHGJ_03150

126. adenylate cyclase (ADNCYC), EC 4.6.1.1
   ATP(4-) → 3',5'-cyclic AMP(1-) + diphosphate(3-)  (cytosol)
   Genes: MMJEMHGJ_00264

127. 3',5'-cyclic-nucleotide phosphodiesterase (PDE1), EC 3.1.4.17, 3.1.4.53
   3',5'-cyclic AMP(1-) + H2O → adenosine 5'-monophosphate(2-) + hydron  (cytosol)
   Genes: MMJEMHGJ_02584 or MMJEMHGJ_01044

128. Gp4G hydrolase (GP4GH)
   P(1),P(4)-bis(5'-guanosyl) tetraphosphate(4-) + H2O → 2 GDP(3-) + 2 hydron  (cytosol)
   Genes: MMJEMHGJ_04014

129. nucleoside-triphosphatase (GTP) (periplasm) (NTP3pp), EC 3.6.1.15, 3.6.1.5, 3.6.5.1
   GTP(4-) + H2O → GDP(3-) + hydron + phosphate  (periplasm)
   Genes: MMJEMHGJ_03071

130. 5'-nucleotidase (dGMP) (NTD8pp), EC 3.1.3.5, 3.1.3.89
   2'-deoxyguanosine 5'-monophosphate(2-) + H2O → 2'-deoxyguanosine + phosphate  (periplasm)
   Genes: MMJEMHGJ_00009 or MMJEMHGJ_03621

131. 2',3'-cyclic-nucleotide phosphodiesterase (UMP) (periplasm) (23PDE2pp), EC 3.1.4.16
   2',3'-cyclic UMP(1-) + H2O → 3'-UMP(2-) + hydron  (periplasm)
   Genes: MMJEMHGJ_04263

132. 3'-nucleotidase (UMP) (periplasm) (3NTD2pp), EC 3.1.3.6
   3'-UMP(2-) + H2O → phosphate + uridine  (periplasm)
   Genes: MMJEMHGJ_04263 or MMJEMHGJ_03716

133. 2',3'-cyclic-nucleotide phosphodiesterase (CMP) (periplasm) (23PDE4pp), EC 3.1.4.16
   2',3'-cyclic CMP(1-) + H2O → 3'-CMP(2-) + hydron  (periplasm)
   Genes: MMJEMHGJ_04263

134. 3'-nucleotidase (CMP) (periplasm) (3NTD4pp), EC 3.1.3.6
   3'-CMP(2-) + H2O → cytidine + phosphate  (periplasm)
   Genes: MMJEMHGJ_04263 or MMJEMHGJ_03716 or MMJEMHGJ_03716

135. 2',3'-cyclic-nucleotide phosphodiesterase (GMP) (periplasm) (23PDE9pp), EC 3.1.4.16
   2',3'-cyclic GMP(1-) + H2O → guanosine 3'-monophosphate(2-) + hydron  (periplasm)
   Genes: MMJEMHGJ_04263

136. 3'-nucleotidase (GMP) (periplasm) (3NTD9pp), EC 3.1.3.6
   guanosine 3'-monophosphate(2-) + H2O → guanosine + phosphate  (periplasm)
   Genes: MMJEMHGJ_04263 or MMJEMHGJ_03716

137. 5'-nucleotidase (XMP) (NTD10pp), EC 3.1.3.5
   H2O + 5'-xanthylate(2-) → phosphate + xanthosine  (periplasm)
   Genes: MMJEMHGJ_00009 or MMJEMHGJ_03621

138. 5'-nucleotidase (dUMP) (NTD1pp), EC 3.1.3.5, 3.1.3.89
   dUMP(2-) + H2O → 2'-deoxyuridine + phosphate  (periplasm)
   Genes: MMJEMHGJ_03621 or MMJEMHGJ_00009

139. 5'-nucleotidase (UMP) (NTD2pp), EC 3.1.3.5
   H2O + uridine 5'-monophosphate(2-) → phosphate + uridine  (periplasm)
   Genes: MMJEMHGJ_00009 or MMJEMHGJ_03621 or MMJEMHGJ_03716

140. 5'-nucleotidase (dCMP) (NTD3pp), EC 3.1.3.5, 3.1.3.89
   2'-deoxycytosine 5'-monophosphate(2-) + H2O → 2'-deoxycytidine + phosphate  (periplasm)
   Genes: MMJEMHGJ_03621 or MMJEMHGJ_00009

141. 5'-nucleotidase (CMP) (NTD4pp), EC 3.1.3.5, 3.1.3.91
   cytidine 5'-monophosphate(2-) + H2O → cytidine + phosphate  (periplasm)
   Genes: MMJEMHGJ_03621 or MMJEMHGJ_00009 or MMJEMHGJ_03716

142. 5'-nucleotidase (dTMP) (NTD5pp), EC 3.1.3.35, 3.1.3.5, 3.1.3.89
   dTMP(2-) + H2O → phosphate + thymidine  (periplasm)
   Genes: MMJEMHGJ_00009 or MMJEMHGJ_03621

143. 5'-nucleotidase (dAMP) (NTD6pp), EC 3.1.3.5, 3.1.3.89
   2'-deoxyadenosine 5'-monophosphate(2-) + H2O → 2'-deoxyadenosine + phosphate  (periplasm)
   Genes: MMJEMHGJ_03621 or MMJEMHGJ_00009

144. 5'-nucleotidase (AMP) (NTD7pp), EC 3.1.3.5
   adenosine 5'-monophosphate(2-) + H2O → adenosine + phosphate  (periplasm)
   Genes: MMJEMHGJ_03621 or MMJEMHGJ_00009 or MMJEMHGJ_03716

145. 5'-nucleotidase (GMP) (NTD9pp), EC 3.1.3.5
   guanosine 5'-monophosphate(2-) + H2O → guanosine + phosphate  (periplasm)
   Genes: MMJEMHGJ_03621 or MMJEMHGJ_00009 or MMJEMHGJ_03716

146. 5'-nucleotidase (dIMP) (periplasm) (NTD12pp)
   2'-deoxyinosine 5'-phosphate(2-) + H2O → 2'-deoxyinosine + phosphate  (periplasm)
   Genes: MMJEMHGJ_03621 or MMJEMHGJ_00009

147. 2',3'-cyclic-nucleotide phosphodiesterase (AMP) (periplasm) (23PDE7pp), EC 3.1.4.16
   2',3'-cyclic AMP(1-) + H2O → 3'-AMP(2-) + hydron  (periplasm)
   Genes: MMJEMHGJ_04263

148. 3'-nucleotidase (AMP) (periplasm) (3NTD7pp), EC 3.1.3.6
   3'-AMP(2-) + H2O → adenosine + phosphate  (periplasm)
   Genes: MMJEMHGJ_04263 or MMJEMHGJ_03716

149. 5'-nucleotidase (IMP) (NTD11pp), EC 3.1.3.5, 3.1.3.99
   H2O + IMP(2-) → inosine + phosphate  (periplasm)
   Genes: MMJEMHGJ_03621 or MMJEMHGJ_00009

150. linear diguanylate phosphodiesterase (LDGUNPD)
   pGpG(3-) + H2O → 2 guanosine 5'-monophosphate(2-) + hydron  (cytosol)
   Genes: MMJEMHGJ_02751

Genes: MMJEMHGJ_01962, MMJEMHGJ_03818, MMJEMHGJ_03942, MMJEMHGJ_03627, MMJEMHGJ_01527, MMJEMHGJ_00240, MMJEMHGJ_04096, MMJEMHGJ_04094, MMJEMHGJ_02919, MMJEMHGJ_00461, MMJEMHGJ_03966, MMJEMHGJ_01288, MMJEMHGJ_03907, MMJEMHGJ_01633, MMJEMHGJ_01462, MMJEMHGJ_01796, MMJEMHGJ_01795, MMJEMHGJ_00290, MMJEMHGJ_01242, MMJEMHGJ_02806, MMJEMHGJ_03624, MMJEMHGJ_01331, MMJEMHGJ_04105, MMJEMHGJ_03437, MMJEMHGJ_01736, MMJEMHGJ_03145, MMJEMHGJ_03896, MMJEMHGJ_01548, MMJEMHGJ_00681, MMJEMHGJ_03632, MMJEMHGJ_02452, MMJEMHGJ_00406, MMJEMHGJ_01173, MMJEMHGJ_00428, MMJEMHGJ_02956, MMJEMHGJ_00683, MMJEMHGJ_01042, MMJEMHGJ_02064, MMJEMHGJ_01775, MMJEMHGJ_02310, MMJEMHGJ_03150, MMJEMHGJ_00834, MMJEMHGJ_01887, MMJEMHGJ_01963, MMJEMHGJ_03755, MMJEMHGJ_03469, MMJEMHGJ_04014, MMJEMHGJ_00264, MMJEMHGJ_04323, MMJEMHGJ_04130, MMJEMHGJ_01349, MMJEMHGJ_01139, MMJEMHGJ_01856, MMJEMHGJ_00486, MMJEMHGJ_04311, MMJEMHGJ_03071, MMJEMHGJ_00009, MMJEMHGJ_03621, MMJEMHGJ_03206, MMJEMHGJ_01401, MMJEMHGJ_01400, MMJEMHGJ_00465, MMJEMHGJ_02989, MMJEMHGJ_02418, MMJEMHGJ_04263, MMJEMHGJ_03716, MMJEMHGJ_01106, MMJEMHGJ_04034, MMJEMHGJ_02201, MMJEMHGJ_01191, MMJEMHGJ_01190, MMJEMHGJ_01189, MMJEMHGJ_00436, MMJEMHGJ_02584, MMJEMHGJ_01044, MMJEMHGJ_04084, MMJEMHGJ_01883, MMJEMHGJ_01884, MMJEMHGJ_02694, MMJEMHGJ_02276, MMJEMHGJ_02537, MMJEMHGJ_03026, MMJEMHGJ_02583, MMJEMHGJ_01961, MMJEMHGJ_03714, MMJEMHGJ_02098, MMJEMHGJ_03041, MMJEMHGJ_02751, MMJEMHGJ_00146, MMJEMHGJ_03427, MMJEMHGJ_04243, MMJEMHGJ_04244, MMJEMHGJ_01161, MMJEMHGJ_03042, MMJEMHGJ_02533, MMJEMHGJ_02212, MMJEMHGJ_03039, MMJEMHGJ_04357, MMJEMHGJ_03040, MMJEMHGJ_03043, MMJEMHGJ_03038